Cardiolipin Biosynthesis CL(i-16:0/a-17:0/i-19:0/i-21:0) (PW375123)

Organism: Homo sapiens
Category: Metabolic

Description
Cardiolipin (CL) is an important component of the inner mitochondrial membrane where it constitutes about 20% of the total lipid composition. It is essential for the optimal function of numerous enzymes that are involved in mitochondrial energy metabolism (Wikipedia). Cardiolipin biosynthesis occurs mainly in the mitochondria, but there also exists an alternative synthesis route for CDP-diacylglycerol that takes place in the endoplasmic reticulum. This second route may supplement this pathway. All membrane-localized enzymes are coloured dark green in the image. First, dihydroxyacetone phosphate (or glycerone phosphate) from glycolysis is used by the cytosolic enzyme glycerol-3-phosphate dehydrogenase [NAD(+)] to synthesize sn-glycerol 3-phosphate. Second, the mitochondrial outer membrane enzyme glycerol-3-phosphate acyltransferase esterifies an acyl-group to the sn-1 position of sn-glycerol 3-phosphate to form 1-acyl-sn-glycerol 3-phosphate (lysophosphatidic acid or LPA). Third, the enzyme 1-acyl-sn-glycerol-3-phosphate acyltransferase converts LPA into phosphatidic acid (PA or 1,2-diacyl-sn-glycerol 3-phosphate) by esterifying an acyl-group to the sn-2 position of the glycerol backbone. PA is then transferred to the inner mitochondrial membrane to continue cardiolipin synthesis. Fourth, magnesium-dependent phosphatidate cytidylyltransferase catalyzes the conversion of PA into CDP-diacylglycerol. Fifth, CDP-diacylglycerol--glycerol-3-phosphate 3-phosphatidyltransferase synthesizes phosphatidylglycerophosphate (PGP). Sixth, phosphatidylglycerophosphatase and protein-tyrosine phosphatase dephosphorylates PGP to form phosphatidylglycerol (PG). Last, cardiolipin synthase catalyzes the synthesis of cardiolipin by transferring a phosphatidyl group from a second CDP-diacylglycerol to PG. It requires a divalent metal cation cofactor.

Proteins
Glycerol-3-phosphate dehydrogenase [NAD(+)], cytoplasmic (GPD1, P21695); 1-Acyl-sn-glycerol-3-phosphate acyltransferase epsilon (AGPAT5, Q9NUQ2); Phosphatidate cytidylyltransferase 2 (CDS2, O95674); CDP-diacylglycerol--glycerol-3-phosphate 3-phosphatidyltransferase, mitochondrial (PGS1, Q32NB8); Phosphatidylglycerophosphatase and protein-tyrosine phosphatase 1 (PTPMT1, Q8WUK0); Cardiolipin synthase (CRLS1, Q9UJA2); Glycerol-3-phosphate acyltransferase

Genes in the diagram
GPAM

Metabolites
Anteisoheptadecanoyl-CoA; CDP-DG(i-16:0/a-17:0); CDP-DG(i-19:0/i-21:0); Coenzyme A; Cytidine monophosphate; Cytidine triphosphate; Dihydroxyacetone phosphate; Glycerol 3-phosphate; Hydrogen Ion; Isohexadecanoyl-CoA; NAD; NADH; PG(16:0/16:0); Phosphate; Pyrophosphate; Water

Reactions among these elements
1. Dihydroxyacetone phosphate + NADH => Glycerol 3-phosphate + NAD; catalyst: Glycerol-3-phosphate dehydrogenase [NAD(+)], cytoplasmic (GPD1)

References
PMID 16678169, PMID 21173190, PMID 22409430, PMID 18238778, PMID 16460752